A KEGG organism pathway
Organism: Aliivibrio salmonicida (Prokaryotes > Bacteria > other Gammaproteobacteria > Aliivibrio)
Genes are placed on KEGG's reference pathway by orthology. The organism may not use every step.

Reactions
Acetaldehyde => Acetyl-CoA. Acetaldehyde + CoA + NAD+ <=> Acetyl-CoA + NADH + H+ (R00228, EC 1.2.1.10). Catalysed by acetaldehyde dehydrogenase / alcohol dehydrogenase: adhE (VSAL_I1855).
5-Carboxymethyl-2-hydroxymuconate <=> 5-Carboxy-2-oxohept-3-enedioate (R04379, EC 5.3.3.10). Catalysed by 5-carboxymethyl-2-hydroxymuconate isomerase: hpcD (VSAL_I0284).
Phenol => 4-Hydroxybenzoate. 4-Hydroxybenzoate <=> Phenol + CO2 (R01238, EC 4.1.1.61). Catalysed by flavin prenyltransferase: VSAL_I0348.
1-Hydroxymethylnaphthalene => 1-Naphthaldehyde. 1-Hydroxymethylnaphthalene + NAD+ <=> 1-Naphthaldehyde + NADH + H+ (R06917, EC 1.1.1.1). Catalysed by S-(hydroxymethyl)glutathione dehydrogenase / alcohol dehydrogenase: adhC (VSAL_I0746); acetaldehyde dehydrogenase / alcohol dehydrogenase: adhE; alcohol dehydrogenase: adhB (VSAL_I1788).
(2-Naphthyl)methanol => 2-Naphthaldehyde. (2-Naphthyl)methanol + NAD+ <=> 2-Naphthaldehyde + NADH + H+ (R06927, EC 1.1.1.1). Catalysed by S-(hydroxymethyl)glutathione dehydrogenase / alcohol dehydrogenase: adhC; acetaldehyde dehydrogenase / alcohol dehydrogenase: adhE; alcohol dehydrogenase: adhB.

The pathway described above: Degradation of aromatic compounds - Aliivibrio salmonicida
KEGG pathway vsa01220
Class: Pathway map
